Taurine and hypotaurine metabolism in Lacticaseibacillus paracasei subsp. paracasei Lpp14
Subsystem of Lactobacillus paracasei subsp. paracasei Lpp14 (Tjmoutinho/Lactobacillus), a genome-scale metabolic model of Lacticaseibacillus paracasei subsp. paracasei Lpp14. It holds 3 reactions and 5 genes.
The model file names no subsystems; reactions are grouped by the subsystem or pathway that their identifiers have in BiGG, VMH, KEGG or MetaCyc, so a group may be only a fragment of its pathway.

- ATP + Acetate <=> ADP + Acetylphosphate in the cytosol. ATP:acetate phosphotransferase (EC 2.7.2.1, 2.7.2.15), encoded by 1256204_._3_._peg_._2105 or 1256204_._3_._peg_._2106 or 1256204_._3_._peg_._550.
- Phosphate + Acetyl-CoA <=> CoA + Acetylphosphate in the cytosol. acetyl-CoA:phosphate acetyltransferase (EC 2.3.1.8), encoded by 1256204_._3_._peg_._934.
- L-Arginine + Taurine <=> Ornithine + Taurocyamine in the cytosol. L-arginine:taurine amidinotransferase (EC 2.1.4.1), encoded by 1256204_._3_._peg_._114.

Genes: 1256204_._3_._peg_._2105, 1256204_._3_._peg_._2106, 1256204_._3_._peg_._550, 1256204_._3_._peg_._114, 1256204_._3_._peg_._934